# Metabolic pathways - Brachyistius frenatus (kelp perch) (part 6 of 12)
KEGG pathway bfre01100
Organism: Brachyistius frenatus (kelp perch) (Eukaryotes > Animals > Fishes > other Teleostei)
Derived from the reference map by orthology, which does not show that the pathway is active here.

C19-Steroid hormone biosynthesis (androgen backdoor pathway), pregnenolone => androsterone => dihydrotestosterone (module M00977, partly present):
6) Androsterone <=> Androstan-3alpha,17beta-diol. Androsterone + NADPH + H+ <=> Androstan-3alpha,17beta-diol + NADP+ (R13219, EC 1.1.1.64). Catalysed by testosterone 17beta-dehydrogenase (NADP+): hsd17b3.
7) Androstan-3alpha,17beta-diol <=> Dihydrotestosterone. Androstan-3alpha,17beta-diol + NAD+ <=> Dihydrotestosterone + NADH + H+ (R04330, EC 1.1.1.-). Catalysed by 11-cis-retinol dehydrogenase / 3alpha-hydroxysteroid dehydrogenase: rdh5 (138616352).

O-glycan biosynthesis, mucin type core (module M00056, partly present):
1) [Protein]-L-serine + UDP-N-acetyl-D-galactosamine <=> Tn antigen. UDP-N-acetyl-D-galactosamine + [Protein]-L-serine <=> UDP + Tn antigen (R05907, EC 2.4.1.41). Catalysed by polypeptide N-acetylgalactosaminyltransferase: galnt7 (138615064), galnt6 (138615324), galnt18b (138618018), galnt2 (138618166), galnt12 (138619022), galnt4 (138619030), galnt1 (138619519), 138620923, 138623132, galnt13 (138623141), galnt3 (138623166), 138624755, 138624842, galnt9 (138625598), galnt17 (138627881), 138628173, galnt16 (138628511), galnt18a (138630117), 138631294, 138631313, galnt11 (138633765), 138635462, 138637262.
2) Tn antigen <=> Thomsen-Friedenreich antigen. UDP-D-galactose + Tn antigen <=> UDP + Thomsen-Friedenreich antigen (R05908, EC 2.4.1.122). Catalysed by glycoprotein-N-acetylgalactosamine 3-beta-galactosyltransferase: c1galt1la (138614880), c1galt1lb (138626545), c1galt1a (138630656); C1GALT1-specific chaperone 1: c1galt1c1 (138618510).
3) Thomsen-Friedenreich antigen <=> (Gal)1 (GalNAc)1 (GlcNAc)1 (Ser/Thr)1. UDP-N-acetyl-D-glucosamine + Thomsen-Friedenreich antigen <=> UDP + G00025 (R05912, EC 2.4.1.102). Catalysed by beta-1,3-galactosyl-O-glycosyl-glycoprotein beta-1,6-N-acetylglucosaminyltransferase: 138621398; N-acetylglucosaminyltransferase 3, mucin type: gcnt3 (138626764); beta-1,6-N-acetylglucosaminyltransferase 4: gcnt4a (138614587), 138622728.
4) From the product of step 1: Tn antigen <=> (GalNAc)1 (GlcNAc)1 (Ser/Thr)1. Reaction R05909. No gene is listed for this step.
5) (GalNAc)1 (GlcNAc)1 (Ser/Thr)1 <=> (GalNAc)1 (GlcNAc)2 (Ser/Thr)1. UDP-N-acetyl-D-glucosamine + G00028 <=> UDP + G00029 (R05915, EC 2.4.1.148). Catalysed by N-acetylglucosaminyltransferase 3, mucin type: gcnt3.
6) From the product of step 1: Tn antigen <=> (GalNAc)1 (GlcNAc)1 (Ser/Thr)1. UDP-N-acetyl-D-glucosamine + Tn antigen <=> UDP + G00031 (R05910, EC 2.4.1.102). Catalysed by beta-1,3-galactosyl-O-glycosyl-glycoprotein beta-1,6-N-acetylglucosaminyltransferase: 138621398.

Tyrosine degradation, tyrosine => homogentisate (module M00044, partly present):
1) L-Tyrosine <=> 3-(4-Hydroxyphenyl)pyruvate. L-Tyrosine + 2-Oxoglutarate <=> 3-(4-Hydroxyphenyl)pyruvate + L-Glutamate (R00734, EC 2.6.1.1, 2.6.1.5). Catalysed by tyrosine aminotransferase: tat; aspartate aminotransferase, cytoplasmic: 138615709, got1 (138617543), got1l1 (138621512); aspartate aminotransferase, mitochondrial: 138618080. Alternatively: L-Tyrosine + H2O + Oxygen <=> 3-(4-Hydroxyphenyl)pyruvate + Ammonia + Hydrogen peroxide (R00729, EC 1.4.3.2). Catalysed by L-amino-acid oxidase: il4i1 (138632471), 138636548.
2) 3-(4-Hydroxyphenyl)pyruvate <=> Homogentisate. Reaction R02521. No gene is listed for this step.
3) Homogentisate <=> 4-Maleylacetoacetate. Homogentisate + Oxygen <=> 4-Maleylacetoacetate (R02519, EC 1.13.11.5). Catalysed by homogentisate 1,2-dioxygenase: hgd (138624929).
4) 4-Maleylacetoacetate <=> 4-Fumarylacetoacetate (R03181, EC 5.2.1.2). Catalysed by maleylacetoacetate isomerase: gstz1 (138632764).
5) 4-Fumarylacetoacetate <=> Acetoacetate + Fumarate. Acetoacetate + Fumarate <=> 4-Fumarylacetoacetate + H2O (R01364, EC 3.7.1.2). Catalysed by fumarylacetoacetase: fah (138628410).

NAD biosynthesis, aspartate => quinolinate => NAD (module M00115, partly present):
1) L-Aspartate <=> Iminoaspartate. L-Aspartate + NAD+ <=> Iminoaspartate + NADH + H+ (R07410, EC 1.4.1.21). Catalysed by aspartate dehydrogenase: aspdh (138627730). Alternatively: L-Aspartate + NADP+ <=> Iminoaspartate + NADPH + H+ (R07407, EC 1.4.1.21). Catalysed by aspartate dehydrogenase: aspdh.
2) Iminoaspartate <=> Quinolinate. Reaction R04292. No gene is listed for this step.
3) Quinolinate <=> Nicotinate D-ribonucleotide. Reaction R03348 (138634662), as in step 7 of module M00912.
4) Nicotinate D-ribonucleotide <=> Deamino-NAD+. Reaction R03005 (138615395, nmnat3, nmnat2), as in step 8 of module M00912.
5) Deamino-NAD+ <=> NAD+. Reaction R00257 (138637222), as in step 9 of module M00912.

Deoxyribonucleotide biosynthesis, ADP/GDP/CDP/UDP => dATP/dGTP/dCTP/dUTP (module M00053, partly present):
1) ADP <=> dADP. Reaction R02017. No gene is listed for this step.
2) dADP <=> dATP. ATP + dADP <=> ADP + dATP (R01137, EC 2.7.4.6). Catalysed by nucleoside-diphosphate kinase: 138614441, nme6, nme4, nme7, nme3, 138631236; adenylate/nucleoside-diphosphate kinase: ak9.
3) New starting compound: GDP <=> dGDP. Reaction R02019. No gene is listed for this step.
4) dGDP <=> dGTP. ATP + dGDP <=> ADP + dGTP (R01857, EC 2.7.4.6). Catalysed by nucleoside-diphosphate kinase: 138614441, nme6, nme4, nme7, nme3, 138631236; adenylate/nucleoside-diphosphate kinase: ak9.
5) New starting compound: CDP <=> dCDP. Reaction R02024. No gene is listed for this step.
6) dCDP <=> dCTP. ATP + dCDP <=> ADP + dCTP (R02326, EC 2.7.4.6). Catalysed by nucleoside-diphosphate kinase: 138614441, nme6, nme4, nme7, nme3, 138631236; adenylate/nucleoside-diphosphate kinase: ak9.
7) New starting compound: UDP <=> dUDP. Reaction R02018. No gene is listed for this step.
8) dUDP <=> dUTP. Reaction R02331 (138614441, nme6, nme4, nme7, nme3, 138631236, ak9), as in step 2 of module M00938.

Lipoic acid biosynthesis, plants and bacteria, octanoyl-ACP => dihydrolipoyl-E2/H (module M00881, partly present):
1) Octanoyl-[acp] <=> [Lipoyl-carrier protein E2]-N6-octanoyl-L-lysine. Octanoyl-[acp] + Lipoyl-carrier protein E2 <=> [Lipoyl-carrier protein E2]-N6-octanoyl-L-lysine + Acyl-carrier protein (R12427, EC 2.3.1.181). Catalysed by lipoyltransferase 1: lipt1.
2) [Lipoyl-carrier protein E2]-N6-octanoyl-L-lysine <=> Enzyme N6-(dihydrolipoyl)lysine. [Lipoyl-carrier protein E2]-N6-octanoyl-L-lysine + [Fe-S] cluster scaffold protein carrying a [4Fe-4S]2+ cluster + 2 S-Adenosyl-L-methionine + 2 Reduced [2Fe-2S] ferredoxin + 8 H+ <=> Enzyme N6-(dihydrolipoyl)lysine + [Fe-S] cluster scaffold protein + 2 Hydrogen sulfide + 4 Fe2+ + 2 L-Methionine + 2 5'-Deoxyadenosine + 2 Oxidized [2Fe-2S] ferredoxin (R12423, EC 2.8.1.8). Catalysed by lipoyl synthase: lias.
3) From the substrate of step 1: Octanoyl-[acp] <=> [Glycine cleavage system H]-N6-octanoyl-L-lysine. Reaction R12428 (lipt2), as in step 1 of module M00883.
4) [Glycine cleavage system H]-N6-octanoyl-L-lysine <=> Dihydrolipoylprotein. Reaction R12424 (lias), as in step 2 of module M00883.

Betaine degradation, bacteria, betaine => pyruvate (module M00975, partly present):
1) Betaine <=> N,N-Dimethylglycine. Reaction R13016. No gene is listed for this step.
2) N,N-Dimethylglycine <=> Sarcosine. Reaction R01565 (dmgdh), as in step 2 of module M00974.
3) Sarcosine <=> Glycine. Sarcosine + H2O + Oxygen <=> Glycine + Formaldehyde + Hydrogen peroxide (R00610, EC 1.5.3.1). Catalysed by sarcosine oxidase / L-pipecolate oxidase: pipox (138637210).
4) Glycine <=> L-Serine. Reaction R00945 (shmt2, 138618223, shmt1), as in step 1 of module M00141.
5) L-Serine <=> Pyruvate. L-Serine <=> Pyruvate + Ammonia (R00220, EC 4.3.1.17, 4.3.1.19). Catalysed by threonine dehydratase: 138615899; L-serine/L-threonine ammonia-lyase: sdsl (138635610).

C21-Steroid hormone biosynthesis, progesterone => corticosterone/aldosterone (module M00108, partly present):
1) Progesterone <=> 11-Deoxycorticosterone. Progesterone + [Reduced NADPH---hemoprotein reductase] + Oxygen <=> 11-Deoxycorticosterone + [Oxidized NADPH---hemoprotein reductase] + H2O (R02213, EC 1.14.14.16). Catalysed by steroid 21-monooxygenase: cyp21a2.
2) 11-Deoxycorticosterone <=> Corticosterone. 11-Deoxycorticosterone + 2 Reduced ferredoxin + Oxygen + 2 H+ <=> Corticosterone + 2 Oxidized ferredoxin + H2O (R03851, EC 1.14.15.4). Catalysed by steroid 11beta-monooxygenase: cyp11c1.
3) Corticosterone <=> 18-Hydroxycorticosterone. Reaction R03262. No gene is listed for this step.
4) 18-Hydroxycorticosterone <=> Aldosterone. Reaction R03263. No gene is listed for this step.

Conjugated bile acid biosynthesis, cholate => taurocholate/glycocholate (module M00106, partly present):
1) Cholic acid <=> Choloyl-CoA. Reaction R02794. No gene is listed for this step.
2) Choloyl-CoA <=> Taurocholate. Choloyl-CoA + Taurine <=> CoA + Taurocholate (R03720, EC 2.3.1.65). Catalysed by bile acid-CoA:amino acid N-acyltransferase: 138627485.
3) From the product of step 1: Choloyl-CoA <=> Glycocholate. Choloyl-CoA + Glycine <=> CoA + Glycocholate (R03718, EC 2.3.1.65). Catalysed by bile acid-CoA:amino acid N-acyltransferase: 138627485.

Phosphatidylethanolamine (PE) biosynthesis, PA => PS => PE (module M00093, partly present):
1) Phosphatidate <=> CDP-diacylglycerol. CTP + Phosphatidate <=> Diphosphate + CDP-diacylglycerol (R01799, EC 2.7.7.41). Catalysed by phosphatidate cytidylyltransferase: cds2 (138622687), cds1 (138632905).
2) CDP-diacylglycerol <=> Phosphatidylserine. Reaction R01800. No gene is listed for this step.
3) Phosphatidylserine <=> Phosphatidylethanolamine. Phosphatidylserine <=> Phosphatidylethanolamine + CO2 (R02055, EC 4.1.1.65). Catalysed by phosphatidylserine decarboxylase: pisd (138622259).

UDP-GlcA biosynthesis, myo-inositol => GlcA => UDP-GlcA (module M00994, partly present):
1) myo-Inositol <=> D-Glucuronate. myo-Inositol + Oxygen <=> D-Glucuronate + H2O (R01184, EC 1.13.99.1). Catalysed by inositol oxygenase: miox (138628224).
2) D-Glucuronate <=> D-Glucuronate 1-phosphate. ATP + D-Glucuronate <=> ADP + D-Glucuronate 1-phosphate (R01476, EC 2.7.1.43). Catalysed by glucuronokinase: gkup (138634504).
3) D-Glucuronate 1-phosphate <=> UDP-glucuronate. Reaction R01381. No gene is listed for this step.

Further reactions:
- Obtusifoliol <=> 4alpha-Methyl-5alpha-ergosta-8,14,24(28)-trien-3beta-ol. Obtusifoliol + 3 [Reduced NADPH---hemoprotein reductase] + 3 Oxygen <=> 4alpha-Methyl-5alpha-ergosta-8,14,24(28)-trien-3beta-ol + Formate + 3 [Oxidized NADPH---hemoprotein reductase] + 4 H2O (R05731, EC 1.14.14.154). Catalysed by sterol 14alpha-demethylase: cyp51a1.
- 4alpha-Methyl-5alpha-ergosta-8,14,24(28)-trien-3beta-ol <=> 4alpha-Methylfecosterol. 4alpha-Methyl-5alpha-ergosta-8,14,24(28)-trien-3beta-ol + NADPH + H+ <=> 4alpha-Methylfecosterol + NADP+ (R07483, EC 1.3.1.70). Catalysed by Delta14-sterol reductase: tm7sf2.
- 4alpha-Methylfecosterol <=> 24-Methylenelophenol (R07484, EC 5.3.3.5). Catalysed by cholestenol Delta-isomerase: ebp.
- Delta7-Avenasterol <=> 5-Dehydroavenasterol. Delta7-Avenasterol + 2 Ferrocytochrome b5 + Oxygen + 2 H+ <=> 5-Dehydroavenasterol + 2 Ferricytochrome b5 + 2 H2O (R07486, EC 1.14.19.20). Catalysed by Delta7-sterol 5-desaturase: 138624830, sc5d.
- 5-Dehydroavenasterol <=> Isofucosterol (R07487, EC 1.3.1.21). Catalysed by 7-dehydrocholesterol reductase: dhcr7.
- Isofucosterol <=> beta-Sitosterol. Isofucosterol + NADPH + H+ <=> beta-Sitosterol + NADP+ (R07488, EC 1.3.1.-). Catalysed by Delta24-sterol reductase: dhcr24.
- Episterol <=> 5-Dehydroepisterol. Episterol + 2 Ferrocytochrome b5 + Oxygen + 2 H+ <=> 5-Dehydroepisterol + 2 Ferricytochrome b5 + 2 H2O (R07491, EC 1.14.19.20). Catalysed by Delta7-sterol 5-desaturase: 138624830, sc5d.
- 5-Dehydroepisterol <=> 24-Methylenecholesterol (R07492, EC 1.3.1.21). Catalysed by 7-dehydrocholesterol reductase: dhcr7.
- 24-Methylenecholesterol <=> Campesterol. 24-Methylenecholesterol + NADPH + H+ <=> Campesterol + NADP+ (R07493, EC 1.3.1.-). Catalysed by Delta24-sterol reductase: dhcr24.
- (3S)-Citramalyl-CoA <=> Acetyl-CoA + Pyruvate (R00237, EC 4.1.3.25). Catalysed by (S)-citramalyl-CoA lyase: clybl (138625788).
- OPC8-CoA <=> trans-2-Enoyl-OPC8-CoA. OPC8-CoA + FAD <=> trans-2-Enoyl-OPC8-CoA + FADH2 (R07888, EC 1.3.3.6). Catalysed by acyl-CoA oxidase: acox1, acox3.
- 3-Oxo-OPC8-CoA <=> OPC6-CoA. OPC6-CoA + Acetyl-CoA <=> CoA + 3-Oxo-OPC8-CoA (R07891, EC 2.3.1.16). Catalysed by acetyl-CoA acyltransferase 1: acaa1.
- OPC6-CoA <=> trans-2-Enoyl-OPC6-CoA. OPC6-CoA + FAD <=> trans-2-Enoyl-OPC6-CoA + FADH2 (R07892, EC 1.3.3.6). Catalysed by acyl-CoA oxidase: acox1, acox3.
- 3-Oxo-OPC6-CoA <=> OPC4-CoA. OPC4-CoA + Acetyl-CoA <=> CoA + 3-Oxo-OPC6-CoA (R07895, EC 2.3.1.16). Catalysed by acetyl-CoA acyltransferase 1: acaa1.
- OPC4-CoA <=> trans-2-Enoyl-OPC4-CoA. OPC4-CoA + FAD <=> trans-2-Enoyl-OPC4-CoA + FADH2 (R07896, EC 1.3.3.6). Catalysed by acyl-CoA oxidase: acox1, acox3.
- 3-Oxo-OPC4-CoA <=> (+)-7-Isojasmonic acid CoA. (+)-7-Isojasmonic acid CoA + Acetyl-CoA <=> CoA + 3-Oxo-OPC4-CoA (R07899, EC 2.3.1.16). Catalysed by acetyl-CoA acyltransferase 1: acaa1.
- Pyruvate <=> Oxaloacetate. ATP + Pyruvate + HCO3- <=> ADP + Orthophosphate + Oxaloacetate (R00344, EC 6.4.1.1). Catalysed by pyruvate carboxylase: pcxb (138631808).
- Citrate <=> Acetyl-CoA. ATP + Citrate + CoA <=> ADP + Orthophosphate + Acetyl-CoA + Oxaloacetate (R00352, EC 2.3.3.8). Catalysed by ATP citrate (pro-S)-lyase: aclyb (138617072), aclya (138627000).
- (2S)-Ethylmalonyl-CoA <=> (2R)-Ethylmalonyl-CoA (R09979, EC 5.1.99.1). Catalysed by methylmalonyl-CoA/ethylmalonyl-CoA epimerase: mcee.
- 2-Oxoglutarate <=> L-Glutamate. L-Glutamate + NADP+ + H2O <=> 2-Oxoglutarate + Ammonia + NADPH + H+ (R00248, EC 1.4.1.3). Catalysed by glutamate dehydrogenase (NAD(P)+): glud1b (138629383), glud1a (138636009).
- D-Erythrose 4-phosphate + Glycerone phosphate <=> Sedoheptulose 1,7-bisphosphate. Sedoheptulose 1,7-bisphosphate <=> Glycerone phosphate + D-Erythrose 4-phosphate (R01829, EC 4.1.2.13). Catalysed by fructose-bisphosphate aldolase, class I: aldoab, 138627519, aldoca, aldob, aldocb.
- 3-Methyl-2-oxobutanoic acid <=> L-Valine. L-Valine + 2-Oxoglutarate <=> 3-Methyl-2-oxobutanoic acid + L-Glutamate (R01214, EC 2.6.1.42). Catalysed by branched-chain amino acid aminotransferase: bcat1, bcat2.
- (S)-3-Methyl-2-oxopentanoic acid <=> L-Isoleucine. L-Isoleucine + 2-Oxoglutarate <=> (S)-3-Methyl-2-oxopentanoic acid + L-Glutamate (R02199, EC 2.6.1.42). Catalysed by branched-chain amino acid aminotransferase: bcat1, bcat2.
- D-Glycerate <=> 2-Phospho-D-glycerate. D-Glycerate + ATP <=> 2-Phospho-D-glycerate + ADP (R08572, EC 2.7.1.165). Catalysed by glycerate 2-kinase: glyctk (138616479).
- alpha-D-Glucose 6-phosphate <=> beta-D-Glucose 6-phosphate (R02739, EC 5.3.1.9). Catalysed by glucose-6-phosphate isomerase: gpib, 138631751.
- L-Glutamate <=> L-Glutamyl-tRNA(Glu). tRNA(Glu) + L-Glutamate + ATP <=> L-Glutamyl-tRNA(Glu) + Diphosphate + AMP (R05578, EC 6.1.1.17). Catalysed by glutamyl-tRNA synthetase: ears2 (138615787); bifunctional glutamyl/prolyl-tRNA synthetase: eprs1 (138616183).
- Malonyl-[acp] methyl ester <=> 3-Ketoglutaryl-[acp] methyl ester. Malonyl-[acp] methyl ester + Malonyl-[acyl-carrier protein] <=> 3-Ketoglutaryl-[acp] methyl ester + CO2 + Acyl-carrier protein (R10115, EC 2.3.1.179). Catalysed by 3-oxoacyl-[acyl-carrier-protein] synthase II: oxsm.
- Glutaryl-[acp] methyl ester <=> 3-Ketopimeloyl-[acp] methyl ester. Glutaryl-[acp] methyl ester + Malonyl-[acyl-carrier protein] <=> 3-Ketopimeloyl-[acp] methyl ester + CO2 + Acyl-carrier protein (R10119, EC 2.3.1.179). Catalysed by 3-oxoacyl-[acyl-carrier-protein] synthase II: oxsm.
- alpha-D-Sedoheptulopyranose 7-phosphate <=> 2-epi-5-epi-Valiolone. alpha-D-Sedoheptulopyranose 7-phosphate <=> 2-epi-5-epi-Valiolone + Orthophosphate (R10937, EC 4.2.3.152). Catalysed by 2-epi-5-epi-valiolone synthase: eevs (138630233).
- Dodecanoyl-[acyl-carrier protein] <=> Dodecanoic acid. Dodecanoyl-[acyl-carrier protein] + H2O <=> Acyl-carrier protein + Dodecanoic acid (R04014, EC 3.1.2.21). Catalysed by medium-chain acyl-[acyl-carrier-protein] hydrolase: olah (138634197).
- Uridine <=> alpha-D-Ribose 1-phosphate. Uridine + Orthophosphate <=> Uracil + alpha-D-Ribose 1-phosphate (R01876, EC 2.4.2.3). Catalysed by uridine phosphorylase: upp1 (138619541), upp2 (138623143).
- Riboflavin <=> FMN. ATP + Riboflavin <=> ADP + FMN (R00549, EC 2.7.1.26). Catalysed by riboflavin kinase: rfk (138621401).
- FMN <=> FAD. ATP + FMN <=> Diphosphate + FAD (R00161, EC 2.7.7.2). Catalysed by FAD synthetase: flad1 (138619450).
- L-Cystathionine <=> L-Homocysteine. L-Cystathionine + H2O <=> L-Homocysteine + Ammonia + Pyruvate (R01286, EC 4.4.1.13). Catalysed by kynurenine---oxoglutarate transaminase / cysteine-S-conjugate beta-lyase / glutamine---phenylpyruvate transaminase: 138624091.
- L-Homocysteine <=> L-Methionine. 5-Methyltetrahydrofolate + L-Homocysteine <=> Tetrahydrofolate + L-Methionine (R00946, EC 2.1.1.13). Catalysed by 5-methyltetrahydrofolate--homocysteine methyltransferase: mtr (138626837).
- Cob(II)yrinate a,c diamide <=> Adenosyl cobyrinate a,c diamide. 2 ATP + 2 Cob(II)yrinate a,c diamide + [Reduced NADPH---hemoprotein reductase] <=> 2 Triphosphate + 2 Adenosyl cobyrinate a,c diamide + [Oxidized NADPH---hemoprotein reductase] (R12184, EC 2.5.1.17). Catalysed by cob(I)alamin adenosyltransferase: mmab (138627229).
- 5-Carboxy-2-pentenoyl-CoA <=> (3S)-3-Hydroxyadipyl-CoA. 5-Carboxy-2-pentenoyl-CoA + H2O <=> (3S)-3-Hydroxyadipyl-CoA (R06942, EC 4.2.1.17). Catalysed by enoyl-CoA hydratase: echs1; enoyl-CoA hydratase / 3-hydroxyacyl-CoA dehydrogenase / 3,2-trans-enoyl-CoA isomerase: ehhadh; enoyl-CoA hydratase / long-chain 3-hydroxyacyl-CoA dehydrogenase: hadhab.
- (3S)-3-Hydroxyadipyl-CoA <=> 3-Oxoadipyl-CoA. (3S)-3-Hydroxyadipyl-CoA + NAD+ <=> 3-Oxoadipyl-CoA + NADH + H+ (R06941, EC 1.1.1.35). Catalysed by 3-hydroxyacyl-CoA dehydrogenase: hadh; enoyl-CoA hydratase / 3-hydroxyacyl-CoA dehydrogenase / 3,2-trans-enoyl-CoA isomerase: ehhadh.
- D-Fructose 6-phosphate <=> D-Mannose 6-phosphate. D-Mannose 6-phosphate <=> D-Fructose 6-phosphate (R00772, EC 5.3.1.8). Catalysed by mannose-6-phosphate isomerase: mpi (138619138).
- L-Galactose <=> L-Galactono-1,4-lactone. L-Galactose + NAD+ <=> L-Galactono-1,4-lactone + NADH + H+ (R07675, EC 1.1.1.122). Catalysed by D-threo-aldose 1-dehydrogenase: hsd17b14 (138627074).
- Oxaloacetate <=> L-Aspartate. L-Aspartate + 2-Oxoglutarate <=> Oxaloacetate + L-Glutamate (R00355, EC 2.6.1.1). Catalysed by aspartate aminotransferase, cytoplasmic: 138615709, got1, got1l1; aspartate aminotransferase, mitochondrial: 138618080.
- L-Glutamate <=> N-Acetyl-L-glutamate. Acetyl-CoA + L-Glutamate <=> CoA + N-Acetyl-L-glutamate (R00259, EC 2.3.1.1). Catalysed by N-acetylglutamate synthase: nags (138627542).
- 7,8-Dihydroneopterin 3'-triphosphate <=> 6-Carboxy-5,6,7,8-tetrahydropterin. 7,8-Dihydroneopterin 3'-triphosphate + H2O <=> 6-Carboxy-5,6,7,8-tetrahydropterin + Acetaldehyde + Triphosphate (R09959, EC 4.1.2.50). Catalysed by 6-pyruvoyltetrahydropterin/6-carboxytetrahydropterin synthase: pts.
- Acetate <=> Acetyl-CoA. ATP + Acetate + CoA <=> AMP + Diphosphate + Acetyl-CoA (R00235, EC 6.2.1.1). Catalysed by acetyl-CoA synthetase: 138614298, acss2l (138617455), 138619833, acss2 (138636933).
- L-Gulonate <=> L-Gulono-1,4-lactone. L-Gulono-1,4-lactone + H2O <=> L-Gulonate (R02933, EC 3.1.1.17). Catalysed by gluconolactonase: rgn (138634336).
- 2-Oxo-3-hydroxy-4-phosphobutanoate <=> O-Phospho-4-hydroxy-L-threonine. O-Phospho-4-hydroxy-L-threonine + 2-Oxoglutarate <=> 2-Oxo-3-hydroxy-4-phosphobutanoate + L-Glutamate (R05085, EC 2.6.1.52). Catalysed by phosphoserine aminotransferase: psat1.
- Pyridoxine phosphate <=> Pyridoxal phosphate. Pyridoxine phosphate + Oxygen <=> Hydrogen peroxide + Pyridoxal phosphate (R00278, EC 1.4.3.5). Catalysed by pyridoxamine 5'-phosphate oxidase: pnpo (138624392).
- Thiamin monophosphate <=> Thiamine. Thiamin monophosphate + H2O <=> Thiamine + Orthophosphate (R02135, EC 3.1.3.1). Catalysed by alkaline phosphatase: alp3, alpi.1, alpi.2, alpl.
- Thiamine <=> Thiamin diphosphate. ATP + Thiamine <=> AMP + Thiamin diphosphate (R00619, EC 2.7.6.2). Catalysed by thiamine pyrophosphokinase: tpk1 (138624965).
- L-Tryptophan <=> Tryptamine. L-Tryptophan <=> Tryptamine + CO2 (R00685, EC 4.1.1.105, 4.1.1.28). Catalysed by aromatic-L-amino-acid/L-tryptophan decarboxylase: ddc.
- 2-trans,6-trans-Farnesal <=> Farnesoic acid. 2-trans,6-trans-Farnesal + NAD+ + H2O <=> Farnesoic acid + NADH + H+ (R08146, EC 1.2.1.3). Catalysed by aldehyde dehydrogenase (NAD+): aldh16a1, 138631999, aldh3a2b, 138636739, 138636740.
- L-Threonine <=> 2-Oxobutanoate. L-Threonine <=> 2-Oxobutanoate + Ammonia (R00996, EC 4.3.1.19). Catalysed by threonine dehydratase: 138615899; L-serine/L-threonine ammonia-lyase: sdsl.
- L-Cystathionine <=> L-Cysteine. L-Cystathionine + H2O <=> L-Cysteine + Ammonia + 2-Oxobutanoate (R01001, EC 4.4.1.1). Catalysed by cystathionine gamma-lyase: 138618746.
- L-Tyrosine <=> Tyramine. L-Tyrosine <=> Tyramine + CO2 (R00736, EC 4.1.1.28). Catalysed by aromatic-L-amino-acid/L-tryptophan decarboxylase: ddc.
- (2R)-3-Sulfolactate <=> 3-Sulfopyruvate. (2R)-3-Sulfolactate + NAD+ <=> 3-Sulfopyruvate + NADH + H+ (R07136, EC 1.1.1.37). Catalysed by malate dehydrogenase: mdh1ab, 138636698; malate dehydrogenase: mdh2.
- N-Acetylornithine <=> L-Ornithine. N-Acetylornithine + H2O <=> Acetate + L-Ornithine (R00669, EC 3.5.1.14). Catalysed by aminoacylase: 138623678.
- L-Aspartate <=> beta-Alanine. L-Aspartate <=> beta-Alanine + CO2 (R00489, EC 4.1.1.15). Catalysed by glutamate decarboxylase: gad3.
- Acetoacetate <=> (R)-3-Hydroxybutanoate. (R)-3-Hydroxybutanoate + NAD+ <=> Acetoacetate + NADH + H+ (R01361, EC 1.1.1.30). Catalysed by 3-hydroxybutyrate dehydrogenase: bdh1 (138623822).
- Spermine <=> 3-Aminopropanal. Spermine + Oxygen + H2O <=> Spermidine + 3-Aminopropanal + Hydrogen peroxide (R09076, EC 1.5.3.16). Catalysed by spermine oxidase: smox (138630803).
- 3-Aminopropanal <=> beta-Alanine. 3-Aminopropanal + NAD+ + H2O <=> beta-Alanine + NADH + H+ (R00904, EC 1.2.1.3, 1.2.1.5). Catalysed by aldehyde dehydrogenase (NAD+): aldh16a1, 138631999, aldh3a2b, 138636739, 138636740; aldehyde dehydrogenase (NAD(P)+): aldh3b4 (138627259), aldh3b1 (138634588); aldehyde dehydrogenase family 9 member A1: aldh9a1b, aldh9a1a.1; aldehyde dehydrogenase family 7 member A1: aldh7a1.
- dTDP-glucose <=> dTDP-4-oxo-6-deoxy-D-glucose. dTDP-glucose <=> dTDP-4-oxo-6-deoxy-D-glucose + H2O (R06513, EC 4.2.1.46). Catalysed by dTDP-glucose 4,6-dehydratase: 138628674.
- N-Acetyl-alpha-D-galactosamine 1-phosphate <=> UDP-N-acetyl-D-galactosamine. UTP + N-Acetyl-alpha-D-galactosamine 1-phosphate <=> Diphosphate + UDP-N-acetyl-D-galactosamine (R10183, EC 2.7.7.83). Catalysed by UDP-N-acetylglucosamine/UDP-N-acetylgalactosamine diphosphorylase: uap1, uap1l1.
- Glycerone <=> Glycerone phosphate. ATP + Glycerone <=> ADP + Glycerone phosphate (R01011, EC 2.7.1.29). Catalysed by triose/dihydroxyacetone kinase / FAD-AMP lyase (cyclizing): tkfc (138630440).
- (S)-Malate <=> Pyruvate + CO2. (S)-Malate + NADP+ <=> Pyruvate + CO2 + NADPH + H+ (R00216, EC 1.1.1.40). Catalysed by malate dehydrogenase (oxaloacetate-decarboxylating)(NADP+): me1 (138622965), me3 (138626112).
- Sulfate <=> Adenylyl sulfate. ATP + Sulfate <=> Diphosphate + Adenylyl sulfate (R00529, EC 2.7.7.4). Catalysed by 3'-phosphoadenosine 5'-phosphosulfate synthase: papss1 (138615611), 138617631.
- Adenylyl sulfate <=> 3'-Phosphoadenylyl sulfate. ATP + Adenylyl sulfate <=> ADP + 3'-Phosphoadenylyl sulfate (R00509, EC 2.7.1.25). Catalysed by 3'-phosphoadenosine 5'-phosphosulfate synthase: papss1, 138617631.
- 2,5-Dioxopentanoate <=> 2-Oxoglutarate. 2,5-Dioxopentanoate + NADP+ + H2O <=> 2-Oxoglutarate + NADPH + H+ (R00264, EC 1.2.1.3). Catalysed by aldehyde dehydrogenase (NAD+): aldh16a1, 138631999, aldh3a2b, 138636739, 138636740.
- Phenylpyruvate <=> L-Phenylalanine. L-Phenylalanine + 2-Oxoglutarate <=> Phenylpyruvate + L-Glutamate (R00694, EC 2.6.1.1, 2.6.1.5). Catalysed by tyrosine aminotransferase: tat; aspartate aminotransferase, cytoplasmic: 138615709, got1, got1l1; aspartate aminotransferase, mitochondrial: 138618080.
- L-Glutamate 5-semialdehyde <=> L-Glutamate. L-Glutamate 5-semialdehyde + NADP+ + H2O <=> L-Glutamate + NADPH + H+ (R13148, EC 1.2.1.88). Catalysed by 1-pyrroline-5-carboxylate dehydrogenase: aldh4a1 (138630044).
- 3-Deoxy-D-glycero-D-galacto-non-2-ulopyranosonate <=> CMP-3-deoxy-D-glycero-D-galacto-non-2-ulopyranosonate. CTP + 3-Deoxy-D-glycero-D-galacto-non-2-ulopyranosonate <=> Diphosphate + CMP-3-deoxy-D-glycero-D-galacto-non-2-ulopyranosonate (R11441, EC 2.7.7.92). Catalysed by N-acylneuraminate/3-deoxy-D-glycero-D-galacto-nononate cytidylyltransferase: cmasa.
- UDP-glucuronate <=> UDP-D-xylose. UDP-glucuronate <=> UDP-D-xylose + CO2 (R01384, EC 4.1.1.35). Catalysed by UDP-glucuronate decarboxylase: uxs1 (138626125).
- N-Acetyl-D-glucosamine <=> N-Acetyl-D-glucosamine 6-phosphate. ATP + N-Acetyl-D-glucosamine <=> ADP + N-Acetyl-D-glucosamine 6-phosphate (R01201, EC 2.7.1.59). Catalysed by N-acetylglucosamine kinase: nagk (138635185).
- L-Ornithine <=> Putrescine. L-Ornithine <=> Putrescine + CO2 (R00670, EC 4.1.1.17). Catalysed by ornithine decarboxylase: odc1 (138635006).
- Sphingosine 1-phosphate <=> Ethanolamine phosphate. Sphingosine 1-phosphate <=> Ethanolamine phosphate + Hexadecenal (R06516, EC 4.1.2.27). Catalysed by sphinganine-1-phosphate aldolase: sgpl1 (138616010).
- Lc3Cer <=> Paragloboside. UDP-D-galactose + Lc3Cer <=> UDP + Paragloboside (R05977, EC 2.4.1.275, 2.4.1.-). Catalysed by beta-1,4-galactosyltransferase 1: 138624940, b4galt1l; beta-1,4-galactosyltransferase 2: b4galt2; beta-1,4-galactosyltransferase 3: b4galt3, 138633796; beta-1,4-galactosyltransferase 4: b4galt4 (138629517).
- L-Fucose 1-phosphate <=> GDP-L-fucose. GTP + L-Fucose 1-phosphate <=> Diphosphate + GDP-L-fucose (R01951, EC 2.7.7.30). Catalysed by fucose-1-phosphate guanylyltransferase: fpgt (138618930).
- Hexadecanoic acid <=> Palmitoyl-CoA. ATP + Hexadecanoic acid + CoA <=> AMP + Palmitoyl-CoA + Diphosphate (R01280, EC 6.2.1.3). Catalysed by long-chain-fatty-acid---CoA ligase: 138614697, acsl3a (138616375), acsl4a (138619969), acsl2 (138621637), acsl5 (138624463), acsl1a (138630792), 138631023, acsl6 (138632048); long-chain-fatty-acid---CoA ligase: 138625536, acsbg1 (138626748), acsbg2 (138632480).
- Ubiquinone + NADH + H+ => Ubiquinol + NAD+. Ubiquinone + NADH + H+ + 4 H+ <=> Ubiquinol + NAD+ + 4 H+ (R11945, EC 7.1.1.2). Catalysed by NADH dehydrogenase (ubiquinone) Fe-S protein 1: 138628654; NADH dehydrogenase (ubiquinone) Fe-S protein 2: ndufs2 (138635379); NADH dehydrogenase (ubiquinone) Fe-S protein 3: ndufs3 (138637148); NADH dehydrogenase (ubiquinone) Fe-S protein 7: ndufs7 (138623072); NADH dehydrogenase (ubiquinone) Fe-S protein 8: ndufs8b (138618656), ndufs8a (138636624); NADH dehydrogenase (ubiquinone) flavoprotein 1: ndufv1 (138618237), 138619394; NADH dehydrogenase (ubiquinone) flavoprotein 2: ndufv2 (138617459).
- Ubiquinone + Succinate <=> Ubiquinol + Fumarate (R13223, EC 1.3.5.1). Catalysed by succinate dehydrogenase (ubiquinone) flavoprotein subunit: sdha.
- D-Ribose 5-phosphate <=> 5-Phospho-alpha-D-ribose 1-diphosphate. ATP + D-Ribose 5-phosphate <=> AMP + 5-Phospho-alpha-D-ribose 1-diphosphate (R01049, EC 2.7.6.1). Catalysed by ribose-phosphate pyrophosphokinase: prps1b (138620083), 138628645.
- (Glc)3 (GlcNAc)2 (Man)9 (PP-Dol)1 + Protein asparagine <=> Dolichyl diphosphate + (Glc)3 (GlcNAc)2 (Man)9 (Asn)1. Protein asparagine + G00008 <=> Dolichyl diphosphate + G00009 (R05976, EC 2.4.99.18). Catalysed by dolichyl-diphosphooligosaccharide---protein glycosyltransferase subunit 4: ost4 (138623569); dolichyl-diphosphooligosaccharide---protein glycosyltransferase subunit 1 (ribophorin I): rpn1 (138629413); dolichyl-diphosphooligosaccharide---protein glycosyltransferase subunit 2 (ribophorin II): rpn2 (138630438); dolichyl-diphosphooligosaccharide---protein glycosyltransferase subunit DAD1/OST2: dad1 (138628358); dolichyl-diphosphooligosaccharide---protein glycosyltransferase subunit DDOST/WBP1: ddost (138618338).
- ADP + Orthophosphate <=> ATP + H2O. ATP + H2O <=> ADP + Orthophosphate (R00086, EC 3.6.1.15, 3.6.1.5, 3.6.1.-). Catalysed by adenosinetriphosphatase: entpd2b (138624939), 138633680; apyrase: entpd3 (138617852), entpd1 (138629429); nucleoside-triphosphatase: ntpcr (138615904).
- Malonyl-[acyl-carrier protein] + Hexadecanoyl-[acp] <=> 3-Oxostearoyl-[acp]. Hexadecanoyl-[acp] + Malonyl-[acyl-carrier protein] <=> 3-Oxostearoyl-[acp] + Acyl-carrier protein + CO2 (R07762, EC 2.3.1.179, 2.3.1.199). Catalysed by 3-oxoacyl-[acyl-carrier-protein] synthase II: oxsm; elongation of very long chain fatty acids protein 6: elovl6 (138622746), 138624372.
- Octanoyl-[acp] <=> Octanoic acid. Octanoyl-[acp] + H2O <=> Acyl-carrier protein + Octanoic acid (R08157, EC 3.1.2.21). Catalysed by medium-chain acyl-[acyl-carrier-protein] hydrolase: olah.
- Decanoyl-[acp] <=> Decanoic acid. Decanoyl-[acp] + H2O <=> Acyl-carrier protein + Decanoic acid (R08158, EC 3.1.2.21). Catalysed by medium-chain acyl-[acyl-carrier-protein] hydrolase: olah.
- Tetradecanoyl-[acp] <=> Tetradecanoic acid. Tetradecanoyl-[acp] + H2O <=> Acyl-carrier protein + Tetradecanoic acid (R08159, EC 3.1.2.14). Catalysed by fatty acid synthase, animal type: fasn.
- Hexadecanoyl-[acp] <=> Hexadecanoic acid. Hexadecanoyl-[acp] + H2O <=> Acyl-carrier protein + Hexadecanoic acid (R01706, EC 2.3.1.85). Catalysed by fatty acid synthase, animal type: fasn.
- Hexadecanoic acid <=> Palmitoyl-CoA. Palmitoyl-CoA + H2O <=> CoA + Hexadecanoic acid (R01274, EC 3.1.2.2, 3.1.2.22). Catalysed by acyl-coenzyme A thioesterase 1/2/4: acot20 (138626730), 138626880; palmitoyl-protein thioesterase: ppt1 (138617130), ppt2b (138617585), 138630615; acyl-coenzyme A thioesterase 7: acot7 (138635767).
- Palmitoyl-CoA + Retinol <=> CoA + Retinyl palmitate (R02367, EC 2.3.1.76). Catalysed by diacylglycerol O-acyltransferase 1: dgat1a, dgat1b, 138630144.
- Links Retinyl palmitate and Hexadecanoic acid + Retinol. Retinyl palmitate + H2O <=> Retinol + Hexadecanoic acid (R02368, EC 3.1.1.-). Catalysed by patatin-like phospholipase domain-containing protein 4: pnpla4 (138631979).
- Retinol <=> Retinal. Retinol + NAD+ <=> Retinal + NADH + H+ (R02124, EC 1.1.1.1, 1.1.1.105). Catalysed by S-(hydroxymethyl)glutathione dehydrogenase / alcohol dehydrogenase: 138622751, 138622753, 138633490; all-trans-retinol dehydrogenase (NAD+): 138635079; dehydrogenase/reductase SDR family member 7C: dhrs7cb (138626043), 138631256.
- Retinal <=> beta-Carotene. beta-Carotene + Oxygen <=> 2 Retinal (R00032, EC 1.13.11.63). Catalysed by beta-carotene 15,15'-dioxygenase: bco1 (138631778), bco1l (138634364).
- Retinal <=> Retinoate. Retinal + NAD+ + H2O <=> Retinoate + NADH + H+ (R02123, EC 1.2.1.36). Catalysed by retinal dehydrogenase: aldh1a2 (138618052), 138621574, aldh1a3 (138628428).
- Retinoate <=> all-trans-4-Hydroxyretinoic acid. Retinoate + [Reduced NADPH---hemoprotein reductase] + Oxygen <=> all-trans-4-Hydroxyretinoic acid + [Oxidized NADPH---hemoprotein reductase] + H2O (R08392, EC 1.14.14.-). Catalysed by cytochrome P450 family 26 subfamily A: cyp26a1 (138626828); cytochrome P450 family 26 subfamily B: cyp26b1 (138630441); cytochrome P450 family 26 subfamily C: cyp26c1 (138627141).
- Retinal <=> Retinoate. Retinal + Oxygen + H2O <=> Retinoate + Hydrogen peroxide (R02125, EC 1.2.3.1). Catalysed by aldehyde oxidase: aox6 (138634902).
- Links Retinol and Retinyl ester. Acyl-CoA + Retinol <=> CoA + Retinyl ester (R02366, EC 2.3.1.76). Catalysed by diacylglycerol O-acyltransferase 1: dgat1a, dgat1b, 138630144.
- Links Retinyl ester and 11-cis-Retinol. Retinyl ester + H2O <=> 11-cis-Retinol + Fatty acid (R08388, EC 3.1.1.64). Catalysed by retinoid isomerohydrolase / lutein isomerase: rpe65a (138617186), 138636885.
